One subsystem of Pantoea_YR343_pacbio.gbk_genome_proteins_newids (pranjan77/syncom_tests), a genome-scale metabolic model of an organism or community that the file does not name: 8 reactions and 11 genes.
The model file names no subsystems; reactions are grouped by the subsystem or pathway that their identifiers have in BiGG, VMH, KEGG or MetaCyc, so a group may be only a fragment of its pathway.

1. Chorismate mutase, EC 5.4.99.5
   Chorismate → Prephenate  (cytosol)
   Genes: Pantoea_YR343_pacbio_PROKKA_01439 or Pantoea_YR343_pacbio_PROKKA_01440
   Rhea 13897, 13898; KEGG R01715; MetaNetX MNXR96708

2. Prephenate dehydrogenase, EC 1.3.1.12
   NAD+ + Prephenate → 3-(4-Hydroxyphenyl)pyruvate + CO2 + NADH  (cytosol)
   Genes: Pantoea_YR343_pacbio_PROKKA_01439
   Rhea 13869, 13870; KEGG R01728; MetaNetX MNXR103121

3. Tyrosine transaminase, EC 2.6.1.1, 2.6.1.5, 2.6.1.57, 2.6.1.9
   2-Oxoglutarate + L-Tyrosine ⇌ 3-(4-Hydroxyphenyl)pyruvate + L-Glutamate  (cytosol)
   Genes: Pantoea_YR343_pacbio_PROKKA_00033 or Pantoea_YR343_pacbio_PROKKA_00130 or Pantoea_YR343_pacbio_PROKKA_00633 or Pantoea_YR343_pacbio_PROKKA_03068 or Pantoea_YR343_pacbio_PROKKA_03621 or Pantoea_YR343_pacbio_PROKKA_04815
   Rhea 15093, 15094; KEGG R00734; MetaNetX MNXR105000

4. Phenylalanine transaminase, EC 2.6.1.1, 2.6.1.5, 2.6.1.57, 2.6.1.9
   2-Oxoglutarate + L-Phenylalanine ⇌ L-Glutamate + Phenylpyruvate  (cytosol)
   Genes: Pantoea_YR343_pacbio_PROKKA_00033 or Pantoea_YR343_pacbio_PROKKA_00130 or Pantoea_YR343_pacbio_PROKKA_00633 or Pantoea_YR343_pacbio_PROKKA_03068 or Pantoea_YR343_pacbio_PROKKA_03621 or Pantoea_YR343_pacbio_PROKKA_04815
   Rhea 25152, 25153; KEGG R00694; MetaNetX MNXR126234

5. Indole 3 pyruvate decarboxylase, EC 4.1.1.43, 4.1.1.74
   H+ + Indolepyruvate ⇌ CO2 + Indole 3 acetaldehyde  (cytosol)
   Genes: Pantoea_YR343_pacbio_PROKKA_01670
   Rhea 18017, 18018; KEGG R01974; MetaNetX MNXR100837

6. 3-phosphoshikimate 1-carboxyvinyltransferase, EC 2.5.1.19
   Phosphoenolpyruvate + Shikimate 5-phosphate ⇌ 5-O-(1-Carboxyvinyl)-3-phosphoshikimate + Phosphate  (cytosol)
   Genes: Pantoea_YR343_pacbio_PROKKA_03087
   Rhea 21256, 21257; KEGG R03460; MetaNetX MNXR103226

7. Shikimate dehydrogenase, EC 1.1.1.25, 1.1.1.282
   3-Dehydroshikimate + H+ + NADPH ⇌ NADP+ + Shikimate  (cytosol)
   Genes: Pantoea_YR343_pacbio_PROKKA_00865
   Rhea 17737, 17738; KEGG R02413; MetaNetX MNXR104378

8. Tryptophanase (L-tryptophan), EC 4.1.99.1
   H2O + L-Tryptophan ⇌ Indole + Ammonium + Pyruvate  (cytosol)
   Rhea 19553, 19554; KEGG R00673; MetaNetX MNXR104941

Subsystem: Tyrosine, Tryptophan, and Phenylalanine Metabolism